De Novo Triacylglycerol Biosynthesis TG(22:1(13Z)/15:0/24:1(15Z)) (PW173907)

Organism: Rattus norvegicus
Category: Metabolic
Propagated by homology from PW024289

Summary:
A triglyceride (TG, triacylglycerol, TAG, or triacylglyceride) is an ester derived from glycerol and three fatty acids. Triglycerides are the main constituents of body fat in humans and other animals, as well as vegetable fat. They are also present in the blood to enable the bidirectional transference of adipose fat and blood glucose from the liver, and are a major component of human skin oils. (Wikipedia) De novo biosynthesis of triglycerides is also known as the phosphatidic acid pathway, and it is mainly associated with the liver and adipose tissue. All membrane-localized enzymes are coloured dark green in the image. First, dihydroxyacetone phosphate (or glycerone phosphate) from glycolysis is used by the cytosolic enzyme glycerol-3-phosphate dehydrogenase [NAD(+)] to synthesize sn-glycerol 3-phosphate. Second, the mitochondrial outer membrane enzyme glycerol-3-phosphate acyltransferase esterifies an acyl-group to the sn-1 position of sn-glycerol 3-phosphate to form 1-acyl-sn-glycerol 3-phosphate (lysophosphatidic acid or LPA). The next three steps are localized to the endoplasmic reticulum membrane. The enzyme 1-acyl-sn-glycerol-3-phosphate acyltransferase converts LPA into phosphatidic acid (1,2-diacyl-sn-glycerol 3-phosphate) by esterifying an acyl-group to the sn-2 position of the glycerol backbone. Next, magnesium-dependent phosphatidate phosphatase catalyzes the conversion of phosphatidic acid into diacylglycerol. Last, the enzyme diacylglycerol O-acyltransferase synthesizes triacylglycerol from diacylglycerol and a fatty acyl-CoA.

Reactions among these elements:
1. Dihydroxyacetone phosphate + NADH => Glycerol 3-phosphate + NAD; catalyst: Glycerol-3-phosphate dehydrogenase [NAD(+)], cytoplasmic
2. Erucoyl-CoA + Glycerol 3-phosphate => Coenzyme A + LysoPA(22:1(13Z)/0:0); catalyst: Glycerol-3-phosphate acyltransferase (Gpat2)
3. LysoPA(22:1(13Z)/0:0) + Pentadecanoyl-CoA => Coenzyme A + PA(22:1(13Z)/15:0); catalyst: 1-Acyl-sn-glycerol-3-phosphate acyltransferase
4. PA(22:1(13Z)/15:0) + Water => DG(22:1(13Z)/15:0/0:0) + Phosphate; catalyst: Phosphatidate phosphatase
5. DG(22:1(13Z)/15:0/0:0) + Nervonoyl-CoA => TG(22:1(13Z)/15:0/24:1(15Z)) + Coenzyme A; catalyst: Diacylglycerol O-acyltransferase

Proteins:
Glycerol-3-phosphate dehydrogenase [NAD(+)], cytoplasmic (Gpd1, Q5I0F4)

Metabolites:
Coenzyme A; DG(22:1(13Z)/15:0/0:0); Dihydroxyacetone phosphate; Erucoyl-CoA; Glycerol 3-phosphate; Hydrogen Ion; LysoPA(22:1(13Z)/0:0); NAD; NADH; Nervonoyl-CoA; PA(22:1(13Z)/15:0); Pentadecanoyl-CoA; Phosphate; TG(22:1(13Z)/15:0/24:1(15Z)); Water